One subsystem of P2_E9 (Mvgnu/glyclact), a genome-scale metabolic model of an organism or community that the file does not name: 4 reactions and 2 genes.
The model file names no subsystems; reactions are grouped by the subsystem or pathway that their identifiers have in BiGG, VMH, KEGG or MetaCyc, so a group may be only a fragment of its pathway.

1. FADH2 dehydrogenase (menaquinone 7 as acceptor)
   FADH2 + Menaquinone 7 => FAD + Menaquinol 7  (cytosol)
   Genes: OECLPOMC_00713

2. Glyceraldehyde-3-phosphate dehydrogenase
   Glyceraldehyde 3-phosphate + NAD+ + Phosphate => 3-Phospho-D-glyceroyl phosphate + NADH + H+  (cytosol)

3. Malate dehydrogenase (menaquinone 7 as acceptor)
   L-Malate + Menaquinone 7 => Menaquinol 7 + Oxaloacetate  (cytosol)
   Genes: OECLPOMC_00444

4. D-ribulokinase (reversible)
   ATP + D-Ribulose => ADP + D-Ribulose 5-phosphate + H+  (cytosol)

Genes: OECLPOMC_00713, OECLPOMC_00444

Subsystem: Energy Production and Conversion